Riboflavin metabolism in Homo sapiens
Subsystem of ecModel_batch (SysBioChalmers/EnzymeConstrained_humanModels), a genome-scale metabolic model of Homo sapiens. It holds 7 reactions and 6 genes.

1. (No1) (HMR_6511No1)
   FAD [cytosol] + H+ [cytosol] + NADPH [cytosol] + 0.00092593 prot_P30043 [extracellular] => FADH2 [cytosol] + NADP+ [cytosol]
   Genes: BLVRB

2. (No1) (HMR_6506No1)
   ATP [cytosol] + riboflavin [cytosol] + 0.0027778 prot_Q969G6 [extracellular] => ADP [cytosol] + FMN [cytosol] + H+ [cytosol]
   Genes: RFK

3. (arm) (arm_HMR_6507)
   FMN + H2O => pmet_HMR_6507  (cytosol)
   Genes: ACP1 or PXYLP1 or ACP6

4. (No1) (HMR_6507No1)
   1.0767e-06 prot_P24666 [extracellular] + pmet_HMR_6507 [cytosol] => Pi [cytosol] + riboflavin [cytosol]
   Genes: ACP1

5. (No2) (HMR_6507No2)
   0.00033793 prot_Q8TE99 [extracellular] + pmet_HMR_6507 [cytosol] => Pi [cytosol] + riboflavin [cytosol]
   Genes: PXYLP1

6. (No3) (HMR_6507No3)
   1.1574e-06 prot_Q9NPH0 [extracellular] + pmet_HMR_6507 [cytosol] => Pi [cytosol] + riboflavin [cytosol]
   Genes: ACP6

7. (No1) (HMR_6508No1)
   ATP [cytosol] + FMN [cytosol] + H+ [cytosol] + 3.7534e-05 prot_Q8NFF5 [extracellular] => FAD [cytosol] + PPi [cytosol]
   Genes: FLAD1